Biosynthesis of ansamycins in Streptococcus pyogenes serotype M4 (strain MGAS10750)
Subsystem of Path2Models BMID000000140608, a genome-scale metabolic model of Streptococcus pyogenes serotype M4 (strain MGAS10750). It holds 1 reaction and 2 genes.
The model assigns no subsystems; reactions are grouped by the KEGG pathway of their KEGG reaction, so a group may be only a fragment of its pathway. Arrows are two-way because the pipeline did not curate directions.

- sedoheptulose 7-phosphate(2-) + 1-deoxy-1-imino-D-erythrose 4-phosphate <-> 3-amino-3-deoxy-D-fructose 6-phosphate + D-ribose 5-phosphate in the intracellular. sedoheptulose-7-phosphate:D-glyceraldehyde-3-phosphate glycolaldehydetransferase (EC 2.2.1.-, 2.2.1.1), encoded by MGAS10750_Spy1485 or MGAS10750_Spy1486.